One subsystem of SRR9275333.asm1 (Gibbons-Lab/2021_microbiome_course_data), a genome-scale metabolic model of an organism or community that the file does not name: 34 reactions and 4 genes.
The model file names no subsystems; reactions are grouped by the subsystem or pathway that their identifiers have in BiGG, VMH, KEGG or MetaCyc, so a group may be only a fragment of its pathway.

- Acetyl-CoA + Hexanoyl-CoA (n-C6:0CoA) <=> 3-Oxooctanoyl-CoA + CoA in the cytosol. Acetyl-CoA C-acyltransferase (hexanoyl-CoA) (r) (EC 2.3.1.9), no gene assigned.
- 3-Oxooctanoyl-CoA + H+ + NADH <=> (S)-3-Hydroxyoctanoyl-CoA + NAD+ in the cytosol. 3-hydroxyacyl-CoA dehydrogenase (3-oxooctanoyl-CoA) (EC 1.1.1.211, 1.1.1.35), encoded by k141_24_24.
- (S)-3-Hydroxyoctanoyl-CoA <=> H2O + Trans-Oct-2-enoyl-CoA in the cytosol. 3-hydroxyacyl-CoA dehydratase (3-hydroxyoctanoyl-CoA) (EC 4.2.1.17, 4.2.1.74), encoded by k141_24_24.
- FAD + Octanoyl-CoA (n-C8:0CoA) <=> FADH2 + Trans-Oct-2-enoyl-CoA in the cytosol. Acyl-CoA dehydrogenase (octanoyl-CoA) (EC 1.3.3.6, 1.3.8.7, 1.3.8.8, 1.3.99.-, 1.3.99.3), no gene assigned.
- (S)-3-Hydroxyoctanoyl-CoA + NAD+ => 3-Oxooctanoyl-CoA + H+ + NADH in the cytosol. 3-hydroxyacyl-CoA dehydrogenase (3-oxooctanoyl-CoA) (EC 1.1.1.211, 1.1.1.35), encoded by k141_24_24.
- Acetyl-CoA + Octanoyl-CoA (n-C8:0CoA) <=> 3-Oxodecanoyl-CoA + CoA in the cytosol. Acetyl-CoA C-acyltransferase (octanoyl-CoA) (r) (EC 2.3.1.16, 2.3.1.9), no gene assigned.
- 3-Oxodecanoyl-CoA + H+ + NADH <=> (S)-3-Hydroxydecanoyl-CoA + NAD+ in the cytosol. 3-hydroxyacyl-CoA dehydrogenase (3-oxodecanoyl-CoA) (EC 1.1.1.211, 1.1.1.35), encoded by k141_24_24.
- (S)-3-Hydroxydecanoyl-CoA <=> Trans-Dec-2-enoyl-CoA + H2O in the cytosol. 3-hydroxyacyl-CoA dehydratase (3-hydroxydecanoyl-CoA) (EC 4.2.1.17, 4.2.1.74), encoded by k141_24_24.
- (S)-3-Hydroxydecanoyl-CoA + NAD+ => 3-Oxodecanoyl-CoA + H+ + NADH in the cytosol. 3-hydroxyacyl-CoA dehydrogenase (3-oxodecanoyl-CoA) (EC 1.1.1.211, 1.1.1.35), encoded by k141_24_24.
- Acetyl-CoA + ATP + Bicarbonate => ADP + H+ + Malonyl CoA + Phosphate in the cytosol. Acetyl-CoA carboxylase (EC 6.4.1.2), encoded by k141_26_7 or k141_26_8 or (k141_26_7 and k141_26_8).
- Acyl carrier protein + Malonyl CoA <=> CoA + Malonyl-[acyl-carrier protein] in the cytosol. Malonyl-CoA-ACP transacylase (EC 2.3.1.-, 2.3.1.0, 2.3.1.39, 2.3.1.85, 2.3.1.86), encoded by k141_26_9.
- Tetradecenoyl-CoA (n-C14:1CoA) <=> Trans-Tetradec-2-enoyl-CoA in the cytosol. 3-cis-2-trans-enoyl-CoA isomerase (EC 5.3.3.8), encoded by k141_24_24.
- (S)-3-Hydroxytetradecanoyl-CoA <=> H2O + Trans-Tetradec-2-enoyl-CoA in the cytosol. 3-hydroxyacyl-CoA dehydratase (3-hydroxytetradecanoyl-CoA) (EC 4.2.1.17, 4.2.1.74), encoded by k141_24_24.
- Hexadecenoyl-CoA (n-C16:1CoA) <=> Trans-Hexadec-2-enoyl-CoA in the cytosol. 3-cis-2-trans-enoyl-CoA isomerase (EC 5.3.3.8), encoded by k141_24_24.
- (S)-3-Hydroxyhexadecanoyl-CoA <=> H2O + Trans-Hexadec-2-enoyl-CoA in the cytosol. 3-hydroxyacyl-CoA dehydratase (3-hydroxyhexadecanoyl-CoA) (EC 4.2.1.17, 4.2.1.74), encoded by k141_24_24.
- Octadecenoyl-CoA (n-C18:1CoA) <=> Trans-Octadec-2-enoyl-CoA in the cytosol. 3-cis-2-trans-enoyl-CoA isomerase (EC 5.3.3.8), encoded by k141_24_24.
- (S)-3-Hydroxyoctadecanoyl-CoA <=> H2O + Trans-Octadec-2-enoyl-CoA in the cytosol. 3-hydroxyacyl-CoA dehydratase (3-hydroxyoctadecanoyl-CoA) (EC 4.2.1.134, 4.2.1.17), encoded by k141_24_24.
- 3-Ocopentanoyl-CoA + H+ + NADH <=> 3-Hydroxypentoyl-CoA + NAD+ in the cytosol. 3-hydroxyacyl-CoA dehydrogenase (3-hydroxyacyl-CoA dehydrogenase (3-oxovaleryl-CoA)), encoded by k141_24_24.
- 3-Hydroxypentoyl-CoA <=> H2O + Pent-2-enoyl-CoA in the cytosol. 3-hydroxyacyl-CoA dehydratase (3-hydroxypentanoyl-CoA), encoded by k141_24_24.
- (S)-3-Hydroxybutanoyl-CoA <=> Crotonoyl-CoA + H2O in the cytosol. 3-hydroxyacyl-CoA dehydratase (3-hydroxybutanoyl-CoA) (EC 4.2.1.150, 4.2.1.17, 4.2.1.55), encoded by k141_24_24.
- (S)-3-Hydroxyhexanoyl-CoA <=> H2O + Trans-Hex-2-enoyl-CoA in the cytosol. 3-hydroxyacyl-CoA dehydratase (3-hydroxyhexanoyl-CoA) (EC 4.2.1.17, 4.2.1.74), encoded by k141_24_24.
- (S)-3-Hydroxydodecanoyl-CoA <=> Trans-Dodec-2-enoyl-CoA + H2O in the cytosol. 3-hydroxyacyl-CoA dehydratase (3-hydroxydodecanoyl-CoA) (EC 4.2.1.17, 4.2.1.74), encoded by k141_24_24.
- Acetoacetyl-CoA + H+ + NADH <=> (S)-3-Hydroxybutanoyl-CoA + NAD+ in the cytosol. 3-hydroxyacyl-CoA dehydrogenase (acetoacetyl-CoA) (EC 1.1.1.35), encoded by k141_24_24.
- (S)-3-Hydroxybutanoyl-CoA + NAD+ => Acetoacetyl-CoA + H+ + NADH in the cytosol. 3-hydroxyacyl-CoA dehydrogenase (acetoacetyl-CoA) (EC 1.1.1.35), encoded by k141_24_24.
- 3-Oxohexanoyl-CoA + H+ + NADH <=> (S)-3-Hydroxyhexanoyl-CoA + NAD+ in the cytosol. 3-hydroxyacyl-CoA dehydrogenase (3-oxohexanoyl-CoA) (EC 1.1.1.211, 1.1.1.35), encoded by k141_24_24.
- (S)-3-Hydroxyhexanoyl-CoA + NAD+ => 3-Oxohexanoyl-CoA + H+ + NADH in the cytosol. 3-hydroxyacyl-CoA dehydrogenase (3-oxohexanoyl-CoA) (EC 1.1.1.211, 1.1.1.35), encoded by k141_24_24.
- 3-Oxododecanoyl-CoA + H+ + NADH <=> (S)-3-Hydroxydodecanoyl-CoA + NAD+ in the cytosol. 3-hydroxyacyl-CoA dehydrogenase (3-oxododecanoyl-CoA) (EC 1.1.1.211, 1.1.1.35), encoded by k141_24_24.
- (S)-3-Hydroxydodecanoyl-CoA + NAD+ => 3-Oxododecanoyl-CoA + H+ + NADH in the cytosol. 3-hydroxyacyl-CoA dehydrogenase (3-oxododecanoyl-CoA) (EC 1.1.1.211, 1.1.1.35), encoded by k141_24_24.
- 3-Oxotetradecanoyl-CoA + H+ + NADH <=> (S)-3-Hydroxytetradecanoyl-CoA + NAD+ in the cytosol. 3-hydroxyacyl-CoA dehydrogenase (3-oxotetradecanoyl-CoA) (EC 1.1.1.211, 1.1.1.35), encoded by k141_24_24.
- (S)-3-Hydroxytetradecanoyl-CoA + NAD+ => 3-Oxotetradecanoyl-CoA + H+ + NADH in the cytosol. 3-hydroxyacyl-CoA dehydrogenase (3-oxotetradecanoyl-CoA) (EC 1.1.1.211, 1.1.1.35), encoded by k141_24_24.
- 3-Oxohexadecanoyl-CoA + H+ + NADH <=> (S)-3-Hydroxyhexadecanoyl-CoA + NAD+ in the cytosol. 3-hydroxyacyl-CoA dehydrogenase (3-oxohexadecanoyl-CoA) (EC 1.1.1.211, 1.1.1.35), encoded by k141_24_24.
- (S)-3-Hydroxyhexadecanoyl-CoA + NAD+ => 3-Oxohexadecanoyl-CoA + H+ + NADH in the cytosol. 3-hydroxyacyl-CoA dehydrogenase (3-oxohexadecanoyl-CoA) (EC 1.1.1.211, 1.1.1.35), encoded by k141_24_24.
- 3-Oxooctadecanoyl-CoA + H+ + NADH <=> (S)-3-Hydroxyoctadecanoyl-CoA + NAD+ in the cytosol. 3-hydroxyacyl-CoA dehydrogenase (3-oxooctadecanoyl-CoA), peroxisomal (EC 1.1.1.35), encoded by k141_24_24.
- (S)-3-Hydroxyoctadecanoyl-CoA + NAD+ => 3-Oxooctadecanoyl-CoA + H+ + NADH in the cytosol. 3-hydroxyacyl-CoA dehydrogenase (3-oxooctadecanoyl-CoA) (EC 1.1.1.35), encoded by k141_24_24.

Subsystem: Membrane Lipid Metabolism